One subsystem of v4.1.2 (JBiaggi/GECKO), a genome-scale metabolic model of Yarrowia lipolytica: 163 reactions and 24 genes (part 1 of 2).

reaction | equation | compartment | EC | gene rule | PMID
acetyl-CoA C-acyltransferase (palmitoyl-CoA) | 1.86259 prot_Q05493 [cytoplasm] + 3-oxooctadecanoyl-CoA [peroxisome] + CoA [peroxisome] → acetyl-CoA [peroxisome] + palmitoyl-CoA [peroxisome] | several | 2.3.1.16 | YALI0E18568g | -
carnitine O-acetyltransferase | 0.19459 prot_Q6CF46 [cytoplasm] + (R)-carnitine [peroxisome] + acetyl-CoA [peroxisome] → CoA [peroxisome] + O-acetylcarnitine [peroxisome] | several | 2.3.1.7 | YALI0B10340g | -
acyl-CoA oxidase (hexadecanoyl-CoA) | 0.277813 prot_O74936 [cytoplasm] + oxygen [peroxisome] + palmitoyl-CoA [peroxisome] → hexadec-2-enoyl-CoA [peroxisome] + hydrogen peroxide [peroxisome] | several | 1.3.3.6 | YALI0D24750g | -
fatty-acid--CoA ligase (hexadecanoate) (reversible) | 27.7119 prot_Q6C5Q8 [cytoplasm] + AMP [peroxisome] + diphosphate [peroxisome] + palmitoyl-CoA [peroxisome] → ATP [peroxisome] + CoA [peroxisome] + palmitate [peroxisome] | several | 6.2.1.3 | YALI0E16016g | -
fatty-acid--CoA ligase (hexadecanoate) | 30.8612 prot_Q6C5Q8 [cytoplasm] + ATP [peroxisome] + CoA [peroxisome] + palmitate [peroxisome] → AMP [peroxisome] + diphosphate [peroxisome] + palmitoyl-CoA [peroxisome] | several | 6.2.1.3 | YALI0E16016g | -
acetyl-CoA C-acyltransferase (tetracosanoyl-CoA) | 1.86259 prot_Q05493 [cytoplasm] + 3-oxohexacosanoyl-CoA [peroxisome] + CoA [peroxisome] → acetyl-CoA [peroxisome] + tetracosanoyl-CoA [peroxisome] | several | 2.3.1.16 | YALI0E18568g | -
acyl-CoA oxidase (tetracosanoyl-CoA) | 6.3771 prot_O74934 [cytoplasm] + oxygen [peroxisome] + tetracosanoyl-CoA [peroxisome] → hydrogen peroxide [peroxisome] + trans-tetracos-2-enoyl-CoA [peroxisome] | several | 1.3.3.6 | YALI0E32835g | 12697341
acyl-CoA oxidase (tetracosanoyl-CoA) | 0.762841 prot_Q6C6T0 [cytoplasm] + oxygen [peroxisome] + tetracosanoyl-CoA [peroxisome] → hydrogen peroxide [peroxisome] + trans-tetracos-2-enoyl-CoA [peroxisome] | several | 1.3.3.6 | YALI0E06567g | 12697341
acyl-CoA oxidase (tetracosanoyl-CoA) | 1.35672 prot_O74936 [cytoplasm] + oxygen [peroxisome] + tetracosanoyl-CoA [peroxisome] → hydrogen peroxide [peroxisome] + trans-tetracos-2-enoyl-CoA [peroxisome] | several | 1.3.3.6 | YALI0D24750g | 12697341
acyl-CoA oxidase (tetracosanoyl-CoA) | 2.45445 prot_F2Z630 [cytoplasm] + oxygen [peroxisome] + tetracosanoyl-CoA [peroxisome] → hydrogen peroxide [peroxisome] + trans-tetracos-2-enoyl-CoA [peroxisome] | several | 1.3.3.6 | YALI0C23859g | 12697341
acyl-CoA oxidase (tetracosanoyl-CoA) | 10.4046 prot_F2Z627 [cytoplasm] + oxygen [peroxisome] + tetracosanoyl-CoA [peroxisome] → hydrogen peroxide [peroxisome] + trans-tetracos-2-enoyl-CoA [peroxisome] | several | 1.3.3.6 | YALI0E27654g | 12697341
acyl-CoA oxidase (tetracosanoyl-CoA) | 2.40768 prot_O74935 [cytoplasm] + oxygen [peroxisome] + tetracosanoyl-CoA [peroxisome] → hydrogen peroxide [peroxisome] + trans-tetracos-2-enoyl-CoA [peroxisome] | several | 1.3.3.6 | YALI0F10857g | 12697341
acetyl-CoA C-acyltransferase (myristoyl-CoA) | 1.86259 prot_Q05493 [cytoplasm] + 3-oxopalmitoyl-CoA [peroxisome] + CoA [peroxisome] → acetyl-CoA [peroxisome] + myristoyl-CoA [peroxisome] | several | 2.3.1.16 | YALI0E18568g | -
acyl-CoA oxidase (tetradecanoyl-CoA) | 1.23056 prot_O74936 [cytoplasm] + myristoyl-CoA [peroxisome] + oxygen [peroxisome] → hydrogen peroxide [peroxisome] + trans-tetradec-2-enoyl-CoA [peroxisome] | several | 1.3.3.6 | YALI0D24750g | -
fatty-acid--CoA ligase (tetradecanoate) (reversible) | 27.5638 prot_Q6C5Q8 [cytoplasm] + AMP [peroxisome] + diphosphate [peroxisome] + myristoyl-CoA [peroxisome] → ATP [peroxisome] + CoA [peroxisome] + myristate [peroxisome] | several | 6.2.1.3 | YALI0E16016g | -
fatty-acid--CoA ligase (tetradecanoate) | 31.7443 prot_Q6C5Q8 [cytoplasm] + ATP [peroxisome] + CoA [peroxisome] + myristate [peroxisome] → AMP [peroxisome] + diphosphate [peroxisome] + myristoyl-CoA [peroxisome] | several | 6.2.1.3 | YALI0E16016g | -
acetyl-CoA C-acyltransferase (lauroyl-CoA) | 1.86259 prot_Q05493 [cytoplasm] + 3-oxotetradecanoyl-CoA [peroxisome] + CoA [peroxisome] → acetyl-CoA [peroxisome] + lauroyl-CoA [peroxisome] | several | 2.3.1.16 | YALI0E18568g | -
acyl-CoA oxidase (dodecanoyl-CoA) | 1.19967 prot_O74936 [cytoplasm] + lauroyl-CoA [peroxisome] + oxygen [peroxisome] → hydrogen peroxide [peroxisome] + trans-dodec-2-enoyl-CoA [peroxisome] | several | 1.3.3.6 | YALI0D24750g | -
fatty-acid--CoA ligase (dodecanoate) (reversible) | 27.4004 prot_Q6C5Q8 [cytoplasm] + AMP [peroxisome] + diphosphate [peroxisome] + lauroyl-CoA [peroxisome] → ATP [peroxisome] + CoA [peroxisome] + laurate [peroxisome] | several | 6.2.1.3 | YALI0E16016g | -
fatty-acid--CoA ligase (dodecanoate) | 29.1961 prot_Q6C5Q8 [cytoplasm] + ATP [peroxisome] + CoA [peroxisome] + laurate [peroxisome] → AMP [peroxisome] + diphosphate [peroxisome] + lauroyl-CoA [peroxisome] | several | 6.2.1.3 | YALI0E16016g | -
acetyl-CoA C-acyltransferase (octanoyl-CoA) | 1.86259 prot_Q05493 [cytoplasm] + 3-oxodecanoyl-CoA [peroxisome] + CoA [peroxisome] → acetyl-CoA [peroxisome] + octanoyl-CoA [peroxisome] | several | 2.3.1.16 | YALI0E18568g | -
fatty-acid--CoA ligase (octanoate) (reversible) | 27.0233 prot_Q6C5Q8 [cytoplasm] + AMP [peroxisome] + diphosphate [peroxisome] + octanoyl-CoA [peroxisome] → ATP [peroxisome] + CoA [peroxisome] + octanoate [peroxisome] | several | 6.2.1.3 | YALI0E16016g | -
fatty-acid--CoA ligase (octanoate) | 29.495 prot_Q6C5Q8 [cytoplasm] + ATP [peroxisome] + CoA [peroxisome] + octanoate [peroxisome] → AMP [peroxisome] + diphosphate [peroxisome] + octanoyl-CoA [peroxisome] | several | 6.2.1.3 | YALI0E16016g | -
acyl-CoA oxidase (octanoyl-CoA) | 1.12581 prot_O74936 [cytoplasm] + octanoyl-CoA [peroxisome] + oxygen [peroxisome] → hydrogen peroxide [peroxisome] + trans-oct-2-enoyl-CoA [peroxisome] | several | 1.3.3.6 | YALI0D24750g | 12697341
acyl-CoA oxidase (octanoyl-CoA) | octanoyl-CoA + oxygen → hydrogen peroxide + trans-oct-2-enoyl-CoA | peroxisome | 1.3.3.6 | YALI0D27654g | 12697341
acyl-CoA oxidase (octanoyl-CoA) | 2.23341 prot_F2Z630 [cytoplasm] + octanoyl-CoA [peroxisome] + oxygen [peroxisome] → hydrogen peroxide [peroxisome] + trans-oct-2-enoyl-CoA [peroxisome] | several | 1.3.3.6 | YALI0C23859g | 12697341
acetyl-CoA C-acyltransferase (decanoyl-CoA) | 1.86259 prot_Q05493 [cytoplasm] + 3-oxolauroyl-CoA [peroxisome] + CoA [peroxisome] → acetyl-CoA [peroxisome] + decanoyl-CoA [peroxisome] | several | 2.3.1.16 | YALI0E18568g | -
acyl-CoA oxidase (decanoyl-CoA) | 1.16639 prot_O74936 [cytoplasm] + decanoyl-CoA [peroxisome] + oxygen [peroxisome] → hydrogen peroxide [peroxisome] + trans-dec-2-enoyl-CoA [peroxisome] | several | 1.3.3.6 | YALI0D24750g | -
fatty-acid--CoA ligase (decanoate) (reversible) | 27.2222 prot_Q6C5Q8 [cytoplasm] + AMP [peroxisome] + decanoyl-CoA [peroxisome] + diphosphate [peroxisome] → ATP [peroxisome] + CoA [peroxisome] + decanoate [peroxisome] | several | 6.2.1.3 | YALI0E16016g | -
fatty-acid--CoA ligase (decanoate) | 29.5421 prot_Q6C5Q8 [cytoplasm] + ATP [peroxisome] + CoA [peroxisome] + decanoate [peroxisome] → AMP [peroxisome] + decanoyl-CoA [peroxisome] + diphosphate [peroxisome] | several | 6.2.1.3 | YALI0E16016g | -
alanine glyoxylate aminotransferase | 0.0866942 prot_Q6C5N1 + glyoxylate + L-alanine → L-glycine + pyruvate | cytoplasm | 2.6.1.44 | YALI0E16643g | -
carnitine O-acetyltransferase | 0.239239 prot_Q6C0W4 + (R)-carnitine + acetyl-CoA → CoA + O-acetylcarnitine | cytoplasm | 2.3.1.7 | YALI0F21197g | 11329169
carnitine O-acetyltransferase | 1.15825 prot_Q6CF46 [cytoplasm] + CoA [mitochondrion] + O-acetylcarnitine [mitochondrion] → (R)-carnitine [mitochondrion] + acetyl-CoA [mitochondrion] | several | 2.3.1.7 | YALI0B10340g | -
catalase | 1.97438e-05 prot_Q6C3J7 + 2 hydrogen peroxide → 2 H2O + oxygen | cytoplasm | 1.11.1.6 | YALI0E34265g | 3536508
catalase | 1.95729e-05 prot_Q6C3H7 + 2 hydrogen peroxide → 2 H2O + oxygen | cytoplasm | 1.11.1.6 | YALI0E34749g | 3536508
catalase | 1.82422e-05 prot_Q6BZT7 + 2 hydrogen peroxide → 2 H2O + oxygen | cytoplasm | 1.11.1.6 | YALI0F30987g | 3536508
catalase | 1.97438e-05 prot_Q6C3J7 [cytoplasm] + 2 hydrogen peroxide [peroxisome] → 2 H2O [peroxisome] + oxygen [peroxisome] | several | 1.11.1.6 | YALI0E34265g | 9931255
catalase | 1.95729e-05 prot_Q6C3H7 [cytoplasm] + 2 hydrogen peroxide [peroxisome] → 2 H2O [peroxisome] + oxygen [peroxisome] | several | 1.11.1.6 | YALI0E34749g | 9931255
catalase | 1.82422e-05 prot_Q6BZT7 [cytoplasm] + 2 hydrogen peroxide [peroxisome] → 2 H2O [peroxisome] + oxygen [peroxisome] | several | 1.11.1.6 | YALI0F30987g | 9931255
isocitrate dehydrogenase (NADP) | 0.0505065 prot_Q6C2Y4 + isocitrate + NADP(+) → 2-oxoglutarate + CO2 + NADPH | cytoplasm | 1.1.1.42 | YALI0F04095g | 9175438
mevalonate kinase (atp) | 0.470945 prot_Q6CEF6 + (R)-mevalonate + ATP → (R)-5-phosphomevalonic acid + ADP + H+ | cytoplasm | 2.7.1.36 | YALI0B16038g | -
mevalonate kinase (ctp) | 0.392376 prot_Q6CEF6 + (R)-mevalonate + CTP → (R)-5-phosphomevalonic acid + CDP + H+ | cytoplasm | 2.7.1.36 | YALI0B16038g | -
mevalonate kinase (gtp) | 0.470945 prot_Q6CEF6 + (R)-mevalonate + GTP → (R)-5-phosphomevalonic acid + GDP + H+ | cytoplasm | 2.7.1.36 | YALI0B16038g | -
mevalonate kinase (UTP) | 0.470945 prot_Q6CEF6 + (R)-mevalonate + UTP → (R)-5-phosphomevalonic acid + H+ + UDP | cytoplasm | 2.7.1.36 | YALI0B16038g | -
NAD diphosphatase | 2.01417 prot_Q6C2F8 [cytoplasm] + H2O [peroxisome] + NAD [peroxisome] → AMP [peroxisome] + 2 H+ [peroxisome] + NMN [peroxisome] | several | 3.6.1.22 | YALI0F08283g | -
isocitrate dehydrogenase | 0.0505065 prot_Q6C2Y4 [cytoplasm] + isocitrate [mitochondrion] + NADP(+) [mitochondrion] → 2-oxoglutarate [mitochondrion] + CO2 [mitochondrion] + NADPH [mitochondrion] | several | 1.1.1.42 | YALI0F04095g | 1989987, 8099357
fatty acyl-CoA transport via ABC system (C12:0) | 0.839053 prot_Q6CAB6 [cytoplasm] + 1.03875 prot_Q6CHP7 [cytoplasm] + ATP [cytoplasm] + H2O [cytoplasm] + lauroyl-CoA [cytoplasm] → ADP [cytoplasm] + H+ [cytoplasm] + lauroyl-CoA [peroxisome] + phosphate [cytoplasm] | several | - | YALI0D04246g and YALI0A06655g | 17010456
fatty acyl-CoA transport via ABC system (C14:0) | 0.871089 prot_Q6CAB6 [cytoplasm] + 1.07842 prot_Q6CHP7 [cytoplasm] + ATP [cytoplasm] + H2O [cytoplasm] + myristoyl-CoA [cytoplasm] → ADP [cytoplasm] + H+ [cytoplasm] + myristoyl-CoA [peroxisome] + phosphate [cytoplasm] | several | - | YALI0D04246g and YALI0A06655g | 17010456
fatty acyl-CoA transport via ABC system (C16:0) | 0.901252 prot_Q6CAB6 [cytoplasm] + 1.11576 prot_Q6CHP7 [cytoplasm] + ATP [cytoplasm] + H2O [cytoplasm] + palmitoyl-CoA [cytoplasm] → ADP [cytoplasm] + H+ [cytoplasm] + palmitoyl-CoA [peroxisome] + phosphate [cytoplasm] | several | - | YALI0D04246g and YALI0A06655g | 17010456
fatty acyl-CoA transport via ABC system (C16:1) | 0.872426 prot_Q6CAB6 [cytoplasm] + 1.08007 prot_Q6CHP7 [cytoplasm] + ATP [cytoplasm] + H2O [cytoplasm] + palmitoleoyl-CoA [cytoplasm] → ADP [cytoplasm] + H+ [cytoplasm] + phosphate [cytoplasm] + palmitoleoyl-CoA [peroxisome] | several | - | YALI0D04246g and YALI0A06655g | 17010456
acyl-CoA oxidase (palmitoleoyl-CoA) | 5.24704 prot_O74934 [cytoplasm] + oxygen [peroxisome] + palmitoleoyl-CoA [peroxisome] → hydrogen peroxide [peroxisome] + trans-2,cis-9-hexadecadienoyl-CoA [peroxisome] | several | 1.3.3.6 | YALI0E32835g | 12697341
acyl-CoA oxidase (palmitoleoyl-CoA) | 0.714663 prot_Q6C6T0 [cytoplasm] + oxygen [peroxisome] + palmitoleoyl-CoA [peroxisome] → hydrogen peroxide [peroxisome] + trans-2,cis-9-hexadecadienoyl-CoA [peroxisome] | several | 1.3.3.6 | YALI0E06567g | 12697341
acyl-CoA oxidase (palmitoleoyl-CoA) | 1.26673 prot_O74936 [cytoplasm] + oxygen [peroxisome] + palmitoleoyl-CoA [peroxisome] → hydrogen peroxide [peroxisome] + trans-2,cis-9-hexadecadienoyl-CoA [peroxisome] | several | 1.3.3.6 | YALI0D24750g | 12697341
acyl-CoA oxidase (palmitoleoyl-CoA) | 2.37085 prot_F2Z630 [cytoplasm] + oxygen [peroxisome] + palmitoleoyl-CoA [peroxisome] → hydrogen peroxide [peroxisome] + trans-2,cis-9-hexadecadienoyl-CoA [peroxisome] | several | 1.3.3.6 | YALI0C23859g | 12697341
acyl-CoA oxidase (palmitoleoyl-CoA) | 5.15531 prot_F2Z627 [cytoplasm] + oxygen [peroxisome] + palmitoleoyl-CoA [peroxisome] → hydrogen peroxide [peroxisome] + trans-2,cis-9-hexadecadienoyl-CoA [peroxisome] | several | 1.3.3.6 | YALI0E27654g | 12697341
acyl-CoA oxidase (palmitoleoyl-CoA) | 2.32789 prot_O74935 [cytoplasm] + oxygen [peroxisome] + palmitoleoyl-CoA [peroxisome] → hydrogen peroxide [peroxisome] + trans-2,cis-9-hexadecadienoyl-CoA [peroxisome] | several | 1.3.3.6 | YALI0F10857g | 12697341
fatty acyl-CoA transport via ABC system (C18:0) | 0.92968 prot_Q6CAB6 [cytoplasm] + 1.15095 prot_Q6CHP7 [cytoplasm] + ATP [cytoplasm] + H2O [cytoplasm] + stearoyl-CoA [cytoplasm] → ADP [cytoplasm] + H+ [cytoplasm] + phosphate [cytoplasm] + stearoyl-CoA [peroxisome] | several | - | YALI0D04246g and YALI0A06655g | 17010456
acyl-CoA oxidase (octadecanoyl-CoA) | 1.28613 prot_O74936 [cytoplasm] + oxygen [peroxisome] + stearoyl-CoA [peroxisome] → hydrogen peroxide [peroxisome] + trans-octadec-2-enoyl-CoA [peroxisome] | several | 1.3.3.6 | YALI0D24750g | -
fatty acyl-CoA transport via ABC system (C18:1) | 0.900377 prot_Q6CAB6 [cytoplasm] + 1.11467 prot_Q6CHP7 [cytoplasm] + ATP [cytoplasm] + H2O [cytoplasm] + oleoyl-CoA [cytoplasm] → ADP [cytoplasm] + H+ [cytoplasm] + oleoyl-CoA [peroxisome] + phosphate [cytoplasm] | several | - | YALI0D04246g and YALI0A06655g | 17010456
acyl-CoA oxidase (oleoyl-CoA) | 5.37312 prot_O74934 [cytoplasm] + oleoyl-CoA [peroxisome] + oxygen [peroxisome] → hydrogen peroxide [peroxisome] + trans-2,cis-9-octadecadienoyl-CoA [peroxisome] | several | 1.3.3.6 | YALI0E32835g | 12697341
acyl-CoA oxidase (oleoyl-CoA) | 0.729813 prot_Q6C6T0 [cytoplasm] + oleoyl-CoA [peroxisome] + oxygen [peroxisome] → hydrogen peroxide [peroxisome] + trans-2,cis-9-octadecadienoyl-CoA [peroxisome] | several | 1.3.3.6 | YALI0E06567g | 12697341
acyl-CoA oxidase (oleoyl-CoA) | 1.29803 prot_O74936 [cytoplasm] + oleoyl-CoA [peroxisome] + oxygen [peroxisome] → hydrogen peroxide [peroxisome] + trans-2,cis-9-octadecadienoyl-CoA [peroxisome] | several | 1.3.3.6 | YALI0D24750g | 12697341
acyl-CoA oxidase (oleoyl-CoA) | 2.39529 prot_F2Z630 [cytoplasm] + oleoyl-CoA [peroxisome] + oxygen [peroxisome] → hydrogen peroxide [peroxisome] + trans-2,cis-9-octadecadienoyl-CoA [peroxisome] | several | 1.3.3.6 | YALI0C23859g | 12697341
acyl-CoA oxidase (oleoyl-CoA) | 5.1952 prot_F2Z627 [cytoplasm] + oleoyl-CoA [peroxisome] + oxygen [peroxisome] → hydrogen peroxide [peroxisome] + trans-2,cis-9-octadecadienoyl-CoA [peroxisome] | several | 1.3.3.6 | YALI0E27654g | 12697341
acyl-CoA oxidase (oleoyl-CoA) | 2.36514 prot_O74935 [cytoplasm] + oleoyl-CoA [peroxisome] + oxygen [peroxisome] → hydrogen peroxide [peroxisome] + trans-2,cis-9-octadecadienoyl-CoA [peroxisome] | several | 1.3.3.6 | YALI0F10857g | 12697341
fatty acyl-CoA transport via ABC system (C20:0) | 0.95651 prot_Q6CAB6 [cytoplasm] + 1.18417 prot_Q6CHP7 [cytoplasm] + ATP [cytoplasm] + H2O [cytoplasm] + icosanoyl-CoA [cytoplasm] → ADP [cytoplasm] + H+ [cytoplasm] + phosphate [cytoplasm] + icosanoyl-CoA [peroxisome] | several | - | YALI0D04246g and YALI0A06655g | 17010456
acyl-CoA oxidase (icosanoyl-CoA) | 6.19813 prot_O74934 [cytoplasm] + oxygen [peroxisome] + icosanoyl-CoA [peroxisome] → hydrogen peroxide [peroxisome] + trans-icos-2-enoyl-CoA [peroxisome] | several | 1.3.3.6 | YALI0E32835g | 12697341
acyl-CoA oxidase (icosanoyl-CoA) | 0.737243 prot_Q6C6T0 [cytoplasm] + oxygen [peroxisome] + icosanoyl-CoA [peroxisome] → hydrogen peroxide [peroxisome] + trans-icos-2-enoyl-CoA [peroxisome] | several | 1.3.3.6 | YALI0E06567g | 12697341
acyl-CoA oxidase (icosanoyl-CoA) | 1.3112 prot_O74936 [cytoplasm] + oxygen [peroxisome] + icosanoyl-CoA [peroxisome] → hydrogen peroxide [peroxisome] + trans-icos-2-enoyl-CoA [peroxisome] | several | 1.3.3.6 | YALI0D24750g | 12697341
acyl-CoA oxidase (icosanoyl-CoA) | 2.40291 prot_F2Z630 [cytoplasm] + oxygen [peroxisome] + icosanoyl-CoA [peroxisome] → hydrogen peroxide [peroxisome] + trans-icos-2-enoyl-CoA [peroxisome] | several | 1.3.3.6 | YALI0C23859g | 12697341
acyl-CoA oxidase (icosanoyl-CoA) | 8.67045 prot_F2Z627 [cytoplasm] + oxygen [peroxisome] + icosanoyl-CoA [peroxisome] → hydrogen peroxide [peroxisome] + trans-icos-2-enoyl-CoA [peroxisome] | several | 1.3.3.6 | YALI0E27654g | 12697341
acyl-CoA oxidase (icosanoyl-CoA) | 2.3417 prot_O74935 [cytoplasm] + oxygen [peroxisome] + icosanoyl-CoA [peroxisome] → hydrogen peroxide [peroxisome] + trans-icos-2-enoyl-CoA [peroxisome] | several | 1.3.3.6 | YALI0F10857g | 12697341
fatty acyl-CoA transport via ABC system (C22:0) | 0.981863 prot_Q6CAB6 [cytoplasm] + 1.21555 prot_Q6CHP7 [cytoplasm] + ATP [cytoplasm] + H2O [cytoplasm] + docosanoyl-CoA [cytoplasm] → ADP [cytoplasm] + H+ [cytoplasm] + phosphate [cytoplasm] + docosanoyl-CoA [peroxisome] | several | - | YALI0D04246g and YALI0A06655g | 17010456
acyl-CoA oxidase (docosanoyl-CoA) | 6.29058 prot_O74934 [cytoplasm] + oxygen [peroxisome] + docosanoyl-CoA [peroxisome] → hydrogen peroxide [peroxisome] + trans-docos-2-enoyl-CoA [peroxisome] | several | 1.3.3.6 | YALI0E32835g | 12697341
acyl-CoA oxidase (docosanoyl-CoA) | 0.750449 prot_Q6C6T0 [cytoplasm] + oxygen [peroxisome] + docosanoyl-CoA [peroxisome] → hydrogen peroxide [peroxisome] + trans-docos-2-enoyl-CoA [peroxisome] | several | 1.3.3.6 | YALI0E06567g | 12697341
acyl-CoA oxidase (docosanoyl-CoA) | 1.33469 prot_O74936 [cytoplasm] + oxygen [peroxisome] + docosanoyl-CoA [peroxisome] → hydrogen peroxide [peroxisome] + trans-docos-2-enoyl-CoA [peroxisome] | several | 1.3.3.6 | YALI0D24750g | 12697341
acyl-CoA oxidase (docosanoyl-CoA) | 2.42403 prot_F2Z630 [cytoplasm] + oxygen [peroxisome] + docosanoyl-CoA [peroxisome] → hydrogen peroxide [peroxisome] + trans-docos-2-enoyl-CoA [peroxisome] | several | 1.3.3.6 | YALI0C23859g | 12697341
acyl-CoA oxidase (docosanoyl-CoA) | 9.53322 prot_F2Z627 [cytoplasm] + oxygen [peroxisome] + docosanoyl-CoA [peroxisome] → hydrogen peroxide [peroxisome] + trans-docos-2-enoyl-CoA [peroxisome] | several | 1.3.3.6 | YALI0E27654g | 12697341
acyl-CoA oxidase (docosanoyl-CoA) | 2.37506 prot_O74935 [cytoplasm] + oxygen [peroxisome] + docosanoyl-CoA [peroxisome] → hydrogen peroxide [peroxisome] + trans-docos-2-enoyl-CoA [peroxisome] | several | 1.3.3.6 | YALI0F10857g | 12697341
fatty acyl-CoA transport via ABC system (C24:0) | 1.00579 prot_Q6CAB6 [cytoplasm] + 1.24518 prot_Q6CHP7 [cytoplasm] + ATP [cytoplasm] + H2O [cytoplasm] + tetracosanoyl-CoA [cytoplasm] → ADP [cytoplasm] + H+ [cytoplasm] + phosphate [cytoplasm] + tetracosanoyl-CoA [peroxisome] | several | - | YALI0D04246g and YALI0A06655g | 17010456
fatty acyl-CoA transport via ABC system (C26:0) | 1.02663 prot_Q6CAB6 [cytoplasm] + 1.27098 prot_Q6CHP7 [cytoplasm] + ATP [cytoplasm] + H2O [cytoplasm] + hexacosanoyl-CoA [cytoplasm] → ADP [cytoplasm] + H+ [cytoplasm] + hexacosanoyl-CoA [peroxisome] + phosphate [cytoplasm] | several | - | YALI0D04246g and YALI0A06655g | 17010456
acyl-CoA oxidase (hexacosanoyl-CoA) | 1.37745 prot_O74936 [cytoplasm] + hexacosanoyl-CoA [peroxisome] + oxygen [peroxisome] → hydrogen peroxide [peroxisome] + trans-hexacos-2-enoyl-CoA [peroxisome] | several | 1.3.3.6 | YALI0D24750g | -
acetyl-CoA C-acyltransferase (acetyl-CoA) | 0.808164 prot_Q05493 [cytoplasm] + CoA [peroxisome] + acetoacetyl-CoA [peroxisome] → 2 acetyl-CoA [peroxisome] | several | 2.3.1.16 | YALI0E18568g | 12697341
acetyl-CoA C-acyltransferase (butanoyl-CoA) | 1.86259 prot_Q05493 [cytoplasm] + CoA [peroxisome] + 3-oxohexanoyl-CoA [peroxisome] → acetyl-CoA [peroxisome] + butanoyl-CoA [peroxisome] | several | 2.3.1.16 | YALI0E18568g | 12697341
acyl-CoA oxidase (butanoyl-CoA) | 1.03391 prot_O74936 [cytoplasm] + oxygen [peroxisome] + butanoyl-CoA [peroxisome] → hydrogen peroxide [peroxisome] + trans-but-2-enoyl-CoA [peroxisome] | several | 1.3.3.6 | YALI0D24750g | 12697341
acyl-CoA oxidase (butanoyl-CoA) | oxygen + butanoyl-CoA → hydrogen peroxide + trans-but-2-enoyl-CoA | peroxisome | 1.3.3.6 | YALI0D27654g | 12697341
acyl-CoA oxidase (butanoyl-CoA) | 2.17278 prot_F2Z630 [cytoplasm] + oxygen [peroxisome] + butanoyl-CoA [peroxisome] → hydrogen peroxide [peroxisome] + trans-but-2-enoyl-CoA [peroxisome] | several | 1.3.3.6 | YALI0C23859g | 12697341
acetyl-CoA C-acyltransferase (hexanoyl-CoA) | 1.86259 prot_Q05493 [cytoplasm] + CoA [peroxisome] + 3-oxooctanoyl-CoA [peroxisome] → acetyl-CoA [peroxisome] + hexanoyl-CoA [peroxisome] | several | 2.3.1.16 | YALI0E18568g | 12697341
acyl-CoA oxidase (hexanoyl-CoA) | 1.07851 prot_O74936 [cytoplasm] + oxygen [peroxisome] + hexanoyl-CoA [peroxisome] → hydrogen peroxide [peroxisome] + trans-hex-2-enoyl-CoA [peroxisome] | several | 1.3.3.6 | YALI0D24750g | 12697341
acyl-CoA oxidase (hexanoyl-CoA) | oxygen + hexanoyl-CoA → hydrogen peroxide + trans-hex-2-enoyl-CoA | peroxisome | 1.3.3.6 | YALI0D27654g | 12697341
acyl-CoA oxidase (hexanoyl-CoA) | 2.19518 prot_F2Z630 [cytoplasm] + oxygen [peroxisome] + hexanoyl-CoA [peroxisome] → hydrogen peroxide [peroxisome] + trans-hex-2-enoyl-CoA [peroxisome] | several | 1.3.3.6 | YALI0C23859g | 12697341
acetyl-CoA C-acyltransferase (stearoyl-CoA) | 1.86259 prot_Q05493 [cytoplasm] + CoA [peroxisome] + 3-oxoicosanoyl-CoA [peroxisome] → acetyl-CoA [peroxisome] + stearoyl-CoA [peroxisome] | several | 2.3.1.16 | YALI0E18568g | 12697341

Subsystem: Peroxisome